# Cardiolipin Biosynthesis CL(8:0/i-20:0/25:0/a-25:0) (SMP0526419)

Organism: Mus musculus
Category: Metabolite Pathway / Metabolic

## Description
Cardiolipin (CL) is an important component of the inner mitochondrial membrane where it constitutes about 20% of the total lipid composition. It is essential for the optimal function of numerous enzymes that are involved in mitochondrial energy metabolism (Wikipedia). Cardiolipin biosynthesis occurs mainly in the mitochondria, but there also exists an alternative synthesis route for CDP-diacylglycerol that takes place in the endoplasmic reticulum. This second route may supplement this pathway. All membrane-localized enzymes are coloured dark green in the image. First, dihydroxyacetone phosphate (or glycerone phosphate) from glycolysis is used by the cytosolic enzyme glycerol-3-phosphate dehydrogenase [NAD(+)] to synthesize sn-glycerol 3-phosphate. Second, the mitochondrial outer membrane enzyme glycerol-3-phosphate acyltransferase esterifies an acyl-group to the sn-1 position of sn-glycerol 3-phosphate to form 1-acyl-sn-glycerol 3-phosphate (lysophosphatidic acid or LPA). Third, the enzyme 1-acyl-sn-glycerol-3-phosphate acyltransferase converts LPA into phosphatidic acid (PA or 1,2-diacyl-sn-glycerol 3-phosphate) by esterifying an acyl-group to the sn-2 position of the glycerol backbone. PA is then transferred to the inner mitochondrial membrane to continue cardiolipin synthesis. Fourth, magnesium-dependent phosphatidate cytidylyltransferase catalyzes the conversion of PA into CDP-diacylglycerol. Fifth, CDP-diacylglycerol--glycerol-3-phosphate 3-phosphatidyltransferase synthesizes phosphatidylglycerophosphate (PGP). Sixth, phosphatidylglycerophosphatase and protein-tyrosine phosphatase dephosphorylates PGP to form phosphatidylglycerol (PG). Last, cardiolipin synthase catalyzes the synthesis of cardiolipin by transferring a phosphatidyl group from a second CDP-diacylglycerol to PG. It requires a divalent metal cation cofactor.

## Reactions among these elements
1. Dihydroxyacetone phosphate + NADH => Glycerol 3-phosphate + NAD; catalyst: Glycerol-3-phosphate dehydrogenase [NAD(+)], cytoplasmic (Gpd1)
2. Octanoyl-CoA + Glycerol 3-phosphate => Coenzyme A + LysoPA(8:0/0:0); catalyst: Glycerol-3-phosphate acyltransferase (Gpam)
3. LysoPA(8:0/0:0) + Isoeicosanoyl-CoA => Coenzyme A + PA(8:0/i-20:0); catalyst: 1-Acyl-sn-glycerol-3-phosphate acyltransferase epsilon

## Proteins
Glycerol-3-phosphate dehydrogenase [NAD(+)], cytoplasmic (Gpd1, P13707); Glycerol-3-phosphate dehydrogenase [NAD(+)], cytoplasmic (Gpd1, Q5DTS5); 1-Acyl-sn-glycerol-3-phosphate acyltransferase epsilon (Agpat5, Q9D1E8); 1-acyl-sn-glycerol-3-phosphate acyltransferase epsilon (Agpat5, Q8CGN6); Phosphatidate cytidylyltransferase 2 (Cds2, Q99L43); Phosphatidate cytidylyltransferase 2 (Cds2, Q6NSU1); CDP-diacylglycerol--glycerol-3-phosphate 3-phosphatidyltransferase, mitochondrial (Pgs1, Q8BHF7); CDP-diacylglycerol--glycerol-3-phosphate 3-phosphatidyltransferase, mitochondrial (Pgs1, Q8R4R7); Phosphatidylglycerophosphatase and protein-tyrosine phosphatase 1 (Ptpmt1, Q66GT5); Phosphatidylglycerophosphatase and protein-tyrosine phosphatase 1 (Ptpmt1, Q9D622); Glycerol-3-phosphate acyltransferase; Cardiolipin synthase

## Genes in the diagram
Gpam, Crls1

## Metabolites
Coenzyme A; Cytidine monophosphate; Cytidine triphosphate; Dihydroxyacetone phosphate; Glycerol 3-phosphate; Hydrogen Ion; Isoeicosanoyl-CoA; LysoPA(8:0/0:0); NAD; NADH; Octanoyl-CoA; PA(8:0/i-20:0); PG(16:0/16:0); Phosphate; Pyrophosphate; Water

## References
PMID 3027100, PMID 3755721, PMID 3015943, PMID 1721057, PMID 16682971, PMID 16141072